One subsystem of L_lactis_NZ9000 (DriesClose/Validation-PaRMMoSaHN), a genome-scale metabolic model of an organism or community that the file does not name: 6 reactions and 2 genes.

- NAD + Lithocholate <-> H+ + NADH + 3-Oxo-5beta-cholanate in the cytosol. 3alpha-Hydroxy-5beta-cholanate:NAD+ oxidoreductase (EC 1.1.1.52), encoded by KDHFCO_08510. KEGG R04139; MetaNetX MNXR108682.
- NAD + Cholate <-> H+ + NADH + (5beta,7alpha,12alpha)-7,12-dihydroxy-3-oxocholan-24-oate in the cytosol. 3,7,12-trioxo-5beta-cholanate dehydrogenase (EC 1.1.1.52), encoded by KDHFCO_08510.
- H+ + NADH + 12-alpha-hydroxy-3 oxochol-4-enoate -> NAD + (5beta,12alpha)-12-hydroxy-3-oxocholan-24-oate in the cytosol. rxn43871_c0 (EC 1.3.1.114), encoded by KDHFCO_01405.
- NAD + Deoxycholate <-> H+ + NADH + (5beta,12alpha)-12-hydroxy-3-oxocholan-24-oate in the cytosol. 3alpha-hydroxycholanate dehydrogenase (NAD+) utilizing DCA, encoded by KDHFCO_08510.
- NAD [cytosol] + Cholate [extracellular space] <-> H+ [cytosol] + NADH [cytosol] + (5beta,7alpha,12alpha)-7,12-dihydroxy-3-oxocholan-24-oate [extracellular space]. 3-alpha hydroxysteroid dehydrogenase, NAD+ dependent (EC 1.1.1.52), encoded by KDHFCO_08510.
- H+ + NADH + 3-oxochol-4-en-24-oate-c0 -> NAD + 3-Oxo-5beta-cholanate in the cytosol. 3-dehydro-bile acid Δ4,6-reductase (EC 1.3.1.114), encoded by KDHFCO_01405.

Genes: KDHFCO_08510, KDHFCO_01405

Subsystem: bile acid 7alpha-dehydroxylation